Cardiolipin Biosynthesis CL(18:1(9Z)/18:0/18:2(9Z,12Z)/22:5(4Z,7Z,10Z,13Z,16Z)) (SMP0214472)

Organism: Homo sapiens
Category: Metabolite Pathway / Metabolic

Summary:
Cardiolipin (CL) is an important component of the inner mitochondrial membrane where it constitutes about 20% of the total lipid composition. It is essential for the optimal function of numerous enzymes that are involved in mitochondrial energy metabolism (Wikipedia). Cardiolipin biosynthesis occurs mainly in the mitochondria, but there also exists an alternative synthesis route for CDP-diacylglycerol that takes place in the endoplasmic reticulum. This second route may supplement this pathway. All membrane-localized enzymes are coloured dark green in the image. First, dihydroxyacetone phosphate (or glycerone phosphate) from glycolysis is used by the cytosolic enzyme glycerol-3-phosphate dehydrogenase [NAD(+)] to synthesize sn-glycerol 3-phosphate. Second, the mitochondrial outer membrane enzyme glycerol-3-phosphate acyltransferase esterifies an acyl-group to the sn-1 position of sn-glycerol 3-phosphate to form 1-acyl-sn-glycerol 3-phosphate (lysophosphatidic acid or LPA). Third, the enzyme 1-acyl-sn-glycerol-3-phosphate acyltransferase converts LPA into phosphatidic acid (PA or 1,2-diacyl-sn-glycerol 3-phosphate) by esterifying an acyl-group to the sn-2 position of the glycerol backbone. PA is then transferred to the inner mitochondrial membrane to continue cardiolipin synthesis. Fourth, magnesium-dependent phosphatidate cytidylyltransferase catalyzes the conversion of PA into CDP-diacylglycerol. Fifth, CDP-diacylglycerol--glycerol-3-phosphate 3-phosphatidyltransferase synthesizes phosphatidylglycerophosphate (PGP). Sixth, phosphatidylglycerophosphatase and protein-tyrosine phosphatase dephosphorylates PGP to form phosphatidylglycerol (PG). Last, cardiolipin synthase catalyzes the synthesis of cardiolipin by transferring a phosphatidyl group from a second CDP-diacylglycerol to PG. It requires a divalent metal cation cofactor.

Reactions among these elements:
1. Dihydroxyacetone phosphate + NADH => Glycerol 3-phosphate + NAD; catalysed by Glycerol-3-phosphate dehydrogenase [NAD(+)], cytoplasmic (GPD1)
2. Oleoyl-CoA + Glycerol 3-phosphate => Coenzyme A + LysoPA(18:1(9Z)/0:0); catalysed by Glycerol-3-phosphate acyltransferase (GPAM), glycerol-3-phosphate acyltransferase
3. LysoPA(18:1(9Z)/0:0) + Stearoyl-CoA => PA(18:1(9Z)/18:0) + Coenzyme A; catalysed by 1-Acyl-sn-glycerol-3-phosphate acyltransferase epsilon (AGPAT5)
4. Cytidine triphosphate + PA(18:1(9Z)/18:0) => Pyrophosphate + CDP-DG(18:1(9Z)/18:0); catalysed by Phosphatidate cytidylyltransferase 2 (CDS2)
5. CDP-DG(18:1(9Z)/18:0) + Glycerol 3-phosphate => PGP(18:1(9Z)/18:0) + Cytidine monophosphate; catalysed by CDP-diacylglycerol--glycerol-3-phosphate 3-phosphatidyltransferase, mitochondrial (PGS1)

Proteins:
Glycerol-3-phosphate dehydrogenase [NAD(+)], cytoplasmic (GPD1, P21695); 1-Acyl-sn-glycerol-3-phosphate acyltransferase epsilon (AGPAT5, Q9NUQ2); Phosphatidate cytidylyltransferase 2 (CDS2, O95674); CDP-diacylglycerol--glycerol-3-phosphate 3-phosphatidyltransferase, mitochondrial (PGS1, Q32NB8); Phosphatidylglycerophosphatase and protein-tyrosine phosphatase 1 (PTPMT1, Q8WUK0); Cardiolipin synthase (CRLS1, Q9UJA2); Glycerol-3-phosphate acyltransferase

Genes in the diagram:
GPAM

Metabolites:
CDP-DG(18:1(9Z)/18:0); CDP-DG(18:2(9Z,12Z)/22:5(4Z,7Z,10Z,13Z,16Z)); Coenzyme A; Cytidine monophosphate; Cytidine triphosphate; Dihydroxyacetone phosphate; Glycerol 3-phosphate; Hydrogen Ion; LysoPA(18:1(9Z)/0:0); NAD; NADH; Oleoyl-CoA; PA(18:1(9Z)/18:0); PG(16:0/16:0); PGP(18:1(9Z)/18:0); Phosphate; Pyrophosphate; Stearoyl-CoA; Water

References:
PMID 16678169, PMID 21173190, PMID 22409430, PMID 18238778, PMID 16460752, PMID 24549054, PMID 7772607, PMID 14702039, PMID 17974005